# Cardiolipin Biosynthesis CL(15:0/20:0/21:0/a-25:0) (SMP0222149, PW223842)

Organism: Homo sapiens
Category: Metabolic

## Summary
Cardiolipin (CL) is an important component of the inner mitochondrial membrane where it constitutes about 20% of the total lipid composition. It is essential for the optimal function of numerous enzymes that are involved in mitochondrial energy metabolism (Wikipedia). Cardiolipin biosynthesis occurs mainly in the mitochondria, but there also exists an alternative synthesis route for CDP-diacylglycerol that takes place in the endoplasmic reticulum. This second route may supplement this pathway. All membrane-localized enzymes are coloured dark green in the image. First, dihydroxyacetone phosphate (or glycerone phosphate) from glycolysis is used by the cytosolic enzyme glycerol-3-phosphate dehydrogenase [NAD(+)] to synthesize sn-glycerol 3-phosphate. Second, the mitochondrial outer membrane enzyme glycerol-3-phosphate acyltransferase esterifies an acyl-group to the sn-1 position of sn-glycerol 3-phosphate to form 1-acyl-sn-glycerol 3-phosphate (lysophosphatidic acid or LPA). Third, the enzyme 1-acyl-sn-glycerol-3-phosphate acyltransferase converts LPA into phosphatidic acid (PA or 1,2-diacyl-sn-glycerol 3-phosphate) by esterifying an acyl-group to the sn-2 position of the glycerol backbone. PA is then transferred to the inner mitochondrial membrane to continue cardiolipin synthesis. Fourth, magnesium-dependent phosphatidate cytidylyltransferase catalyzes the conversion of PA into CDP-diacylglycerol. Fifth, CDP-diacylglycerol--glycerol-3-phosphate 3-phosphatidyltransferase synthesizes phosphatidylglycerophosphate (PGP). Sixth, phosphatidylglycerophosphatase and protein-tyrosine phosphatase dephosphorylates PGP to form phosphatidylglycerol (PG). Last, cardiolipin synthase catalyzes the synthesis of cardiolipin by transferring a phosphatidyl group from a second CDP-diacylglycerol to PG. It requires a divalent metal cation cofactor.

## Reactions among these elements
1. Dihydroxyacetone phosphate + NADH => Glycerol 3-phosphate + NAD; enzyme: Glycerol-3-phosphate dehydrogenase [NAD(+)], cytoplasmic (GPD1)
2. CDP-DG(15:0/15:0) + Glycerol 3-phosphate => PGP(15:0/15:0) + Cytidine monophosphate; enzyme: CDP-diacylglycerol--glycerol-3-phosphate 3-phosphatidyltransferase, mitochondrial

## Proteins
Glycerol-3-phosphate dehydrogenase [NAD(+)], cytoplasmic (GPD1, P21695); 1-Acyl-sn-glycerol-3-phosphate acyltransferase epsilon (AGPAT5, Q9NUQ2); Phosphatidate cytidylyltransferase 2 (CDS2, O95674); CDP-diacylglycerol--glycerol-3-phosphate 3-phosphatidyltransferase, mitochondrial (PGS1, Q32NB8); Phosphatidylglycerophosphatase and protein-tyrosine phosphatase 1 (PTPMT1, Q8WUK0); Cardiolipin synthase (CRLS1, Q9UJA2); Glycerol-3-phosphate acyltransferase

## Genes in the diagram
GPAM

## Metabolites
CDP-DG(15:0/15:0); Coenzyme A; Cytidine monophosphate; Cytidine triphosphate; Dihydroxyacetone phosphate; Glycerol 3-phosphate; Hydrogen Ion; LysoPA(15:0/0:0); NAD; NADH; Oleoyl-CoA; PA(15:0/15:0); PG(16:0/16:0); PGP(15:0/15:0); Phosphate; Pyrophosphate; Tetradecanoyl-CoA ; Water

## References
PMID 16678169, PMID 21173190, PMID 22409430, PMID 16460752, PMID 24549054, PMID 7772607, PMID 14702039, PMID 17974005